Purine metabolism in an organism or community that the file does not name
Subsystem of acMicro-4 (celawson87/reverseEcology), a genome-scale metabolic model of an organism or community that the file does not name. It holds 38 reactions and 23 genes.
The model file names no subsystems; reactions are grouped by the subsystem or pathway that their identifiers have in BiGG, VMH, KEGG or MetaCyc, so a group may be only a fragment of its pathway.

reaction | equation | compartment | EC | gene rule | PMID
Deoxyadenosine aminohydrolase | H2O + H+ + Deoxyadenosine → NH3 + Deoxyinosine | cytosol | 3.5.4.4 | acMicro-4_CDS_1693 | -
Deoxyinosine:orthophosphate ribosyltransferase | Phosphate + H+ + Deoxyinosine ⇌ HYXN + deoxyribose-1-phosphate | cytosol | 2.4.2.1, 2.4.2.4 | acMicro-4_CDS_1695 | -
IMP:pyrophosphate phosphoribosyltransferase | PRPP + HYXN → PPi + IMP | cytosol | 2.4.2.8 | acMicro-4_CDS_1969 | -
IMP 1,2-hydrolase (decyclizing) | H2O + IMP ⇌ FAICAR | cytosol | 2.1.2.3, 3.5.4.10 | acMicro-4_CDS_2090 and acMicro-4_CDS_2090 | -
10-Formyltetrahydrofolate:5'-phosphoribosyl-5-amino-4- | 10-Formyltetrahydrofolate + AICAR ⇌ Tetrahydrofolate + FAICAR | cytosol | 2.1.2.3 | acMicro-4_CDS_2090 and acMicro-4_CDS_2090 | -
10-Formyltetrahydrofolate:5'-phosphoribosylglycinamide | 10-Formyltetrahydrofolate + GAR ⇌ H+ + Tetrahydrofolate + N-Formyl-GAR | cytosol | 2.1.2.2 | acMicro-4_CDS_2089 | -
5'-Phosphoribosylformylglycinamide:L-glutamine amido-ligase | H2O + ATP + L-Glutamine + N-Formyl-GAR → ADP + Phosphate + L-Glutamate + H+ + 5'-Phosphoribosylformylglycinamidine | cytosol | 6.3.5.3 | acMicro-4_CDS_1937 and acMicro-4_CDS_1934 and acMicro-4_CDS_1936 | -
2-(Formamido)-N1-(5-phosphoribosyl)acetamidine cyclo-ligase | ATP + 5'-Phosphoribosylformylglycinamidine ⇌ ADP + Phosphate + H+ + AIR | cytosol | 6.3.3.1 | acMicro-4_CDS_1945 | -
IMP:NAD+ oxidoreductase | H2O + NAD + IMP ⇌ NADH + H+ + XMP | cytosol | 1.1.1.205 | acMicro-4_CDS_2078 | -
Xanthosine-5'-phosphate:L-glutamine amido-ligase (AMP-forming) | H2O + ATP + L-Glutamine + XMP → PPi + AMP + L-Glutamate + H+ + GMP | cytosol | 6.3.5.2 | acMicro-4_CDS_2082 | -
ATP:(d)GMP phosphotransferase | ATP + GMP ⇌ ADP + GDP | cytosol | 2.7.4.8 | acMicro-4_CDS_1483 | -
IMP:L-aspartate ligase (GDP-forming) | GTP + L-Aspartate + IMP → Phosphate + GDP + 2 H+ + Adenylosuccinate | cytosol | 6.3.4.4 | acMicro-4_CDS_1931 | -
N6-(1,2-Dicarboxyethyl)AMP AMP-lyase | Adenylosuccinate ⇌ AMP + Fumarate | cytosol | 4.3.2.2 | acMicro-4_CDS_1891 | -
1-(5'-Phosphoribosyl)-5-amino-4-(N-succinocarboxamide)-imidazole | SAICAR ⇌ Fumarate + AICAR | cytosol | 4.3.2.2 | acMicro-4_CDS_1891 | -
inosine:orthophosphate ribosyltransferase | Phosphate + H+ + Inosine ⇌ HYXN + Ribose 1-phosphate | cytosol | 2.4.2.1, 2.4.2.15 | acMicro-4_CDS_1695 | -
Xanthosine:orthophosphate ribosyltransferase | Phosphate + H+ + Xanthosine ⇌ XAN + Ribose 1-phosphate | cytosol | 2.4.2.-, 2.4.2.1 | acMicro-4_CDS_1695 | -
XMP:pyrophosphate phosphoribosyltransferase | PRPP + XAN → PPi + XMP | cytosol | 2.4.2.22, 2.4.2.8 | acMicro-4_CDS_1969 | -
Adenosine:orthophosphate ribosyltransferase | Phosphate + H+ + Adenosine ⇌ Adenine + Ribose 1-phosphate | cytosol | 2.4.2.1 | acMicro-4_CDS_1695 | -
Deoxyadenosine:orthophosphate ribosyltransferase | Phosphate + H+ + Deoxyadenosine ⇌ Adenine + deoxyribose-1-phosphate | cytosol | 2.4.2.1 | acMicro-4_CDS_1695 | -
Deoxyguanosine:orthophosphate ribosyltransferase | Phosphate + H+ + Deoxyguanosine ⇌ Guanine + deoxyribose-1-phosphate | cytosol | 2.4.2.1, 2.4.2.4 | acMicro-4_CDS_1695 | -
GMP:pyrophosphate phosphoribosyltransferase | PRPP + Guanine → PPi + GMP | cytosol | 2.4.2.22, 2.4.2.7, 2.4.2.8 | acMicro-4_CDS_1969 | -
guanosine:orthophosphate ribosyltransferase | Phosphate + H+ + Guanosine ⇌ Guanine + Ribose 1-phosphate | cytosol | 2.4.2.1, 2.4.2.15 | acMicro-4_CDS_1695 | -
ATP:GTP 3'-pyrophosphotransferase | ATP + GTP ⇌ AMP + Guanosine 5'-triphosphate,3'-diphosphate | cytosol | 2.7.6.5 | acMicro-4_CDS_1507 | -
Ribonucleotide reductase: ADP | ADP + trdrd → H2O + dADP + trdox | cytosol | 1.17.4.1 | acMicro-4_CDS_1667 | -
ATP:nucleoside-diphosphate phosphatransferase | ATP + dADP ⇌ ADP + dATP | cytosol | 2.7.4.6 | acMicro-4_CDS_1230 | -
ATP:AMP phosphotransferase | ATP + dAMP ⇌ ADP + dADP | cytosol | 2.7.4.11, 2.7.4.3 | acMicro-4_CDS_2050 | -
Adenosine aminohydrolase | H2O + H+ + Adenosine → NH3 + Inosine | cytosol | 3.5.4.4 | acMicro-4_CDS_1693 | -
1-(5-Phosphoribosyl)-5-amino-4-carboxyimidazole:L-aspartate ligase | ATP + L-Aspartate + 5'-Phosphoribosyl-4-carboxy-5-aminoimidazole → ADP + Phosphate + 2 H+ + SAICAR | cytosol | 6.3.2.6 | acMicro-4_CDS_1939 | -
ADPribose ribophosphohydrolase | H2O + ADPribose → AMP + ribose-5-phosphate | cytosol | 3.6.1.-, 3.6.1.13, 3.6.1.21 | acMicro-4_CDS_1327 | -
ATP:nucleoside-diphosphate phosphatransferase | ATP + IDP ⇌ ADP + ITP | cytosol | 2.7.4.6 | acMicro-4_CDS_1230 | -
5-Phosphoribosylamine:pyrophosphate phosphoribosyltransferase | H2O + L-Glutamine + PRPP → PPi + L-Glutamate + 5-Phosphoribosylamine | cytosol | 2.4.2.14 | acMicro-4_CDS_1943 | -
5-Phospho-D-ribosylamine:glycine ligase (ADP-forming) | ATP + Glycine + 5-Phosphoribosylamine → ADP + Phosphate + H+ + GAR | cytosol | 6.3.4.13 | acMicro-4_CDS_1940 | -
ATP:AMP phosphotransferase | ATP + AMP ⇌ 2 ADP | cytosol | 2.7.4.3 | acMicro-4_CDS_2050 | -
Ribonucleotide reductase: GDP | GDP + trdrd → H2O + dGDP + trdox | cytosol | 1.17.4.1 | acMicro-4_CDS_1667 | -
ATP:(d)GMP phosphotransferase | ATP + dGMP ⇌ ADP + dGDP | cytosol | 2.7.4.12, 2.7.4.8 | acMicro-4_CDS_1483 | -
ATP:nucleoside-diphosphate phosphatransferase | ATP + dGDP ⇌ ADP + dGTP | cytosol | 2.7.4.6 | acMicro-4_CDS_1230 | -
dGTP triphosphohydrolase | H2O + dGTP ⇌ H+ + Deoxyguanosine + Triphosphate | cytosol | 3.1.5.1 | acMicro-4_CDS_1291 | -
ATP:nucleoside-diphosphate phosphatransferase | ATP + GDP ⇌ ADP + GTP | cytosol | 2.7.4.6 | acMicro-4_CDS_1230 | -

Genes: acMicro-4_CDS_1945, acMicro-4_CDS_1695, acMicro-4_CDS_1693, acMicro-4_CDS_2090, acMicro-4_CDS_1969, acMicro-4_CDS_1230, acMicro-4_CDS_1507, acMicro-4_CDS_1667, acMicro-4_CDS_2050, acMicro-4_CDS_1483, acMicro-4_CDS_1891, acMicro-4_CDS_1939, acMicro-4_CDS_1937, acMicro-4_CDS_1934, acMicro-4_CDS_1936, acMicro-4_CDS_1327, acMicro-4_CDS_2082, acMicro-4_CDS_1943, acMicro-4_CDS_2078, acMicro-4_CDS_1931, acMicro-4_CDS_2089, acMicro-4_CDS_1291, acMicro-4_CDS_1940